AGORA2 Escherichia coli DEC3F: Nucleotide sugar metabolism
Organism: Escherichia coli DEC3F
6 reactions and 11 genes.

1. GTP:alpha-D-glucose-1-phosphate guanylyltransferase (AGPGT)
   D-Glucose 1-phosphate + GTP + H+ => GDP-glucose + Diphosphate  (cytosol)
   Genes: WP_000011613.1 or BC72_RS18115

2. CDP-3,6-dideoxy-D-glucose 2-epimerase (DDOGE)
   CDP-3,6-dideoxy-D-glucose <=> CDP-3,6-dideoxy-D-mannose  (cytosol)
   Genes: WP_000866672.1 or BC72_RS02125

3. ADP:glucose-1-phosphate adenylyltransferase (G1PAT)
   ADP + D-Glucose 1-phosphate + H+ <=> ADP alpha-D-glucoside(2-) + phosphate  (cytosol)
   Genes: WP_001090366.1

4. Glucose-1-Phosphate Thymidylyltransferase (G1PTT), EC 2.7.7.24
   dTTP + D-Glucose 1-phosphate + H+ => dTDP-glucose(2-) + Diphosphate  (cytosol)
   Genes: BC72_RS02110 or WP_000676061.1
   MetaNetX MNXR69063

5. DTDPglucose 4, 6-Dehydratase (TDPGDH), EC 4.2.1.46
   dTDP-glucose(2-) => dTDP-4-dehydro-6-deoxy-alpha-D-glucose(2-) + H2O  (cytosol)
   Genes: WP_001226597.1 or BC72_RS02115
   MetaNetX MNXR5009

6. ATP:D-ribose-5-phosphate 1-phosphotransferase (R5PPT)
   ATP + alpha-D-Ribose 5-phosphate <=> ADP + H+ + D-Ribose 1,5-bisphosphate  (cytosol)
   Genes: WP_000068086.1 or BC72_RS16005

Genes: WP_000011613.1, BC72_RS18115, WP_000866672.1, BC72_RS02125, WP_001090366.1, BC72_RS02110, WP_000676061.1, WP_000068086.1, BC72_RS16005, WP_001226597.1, BC72_RS02115